One subsystem of iCTH725 (maranasgroup/iCTH669), a genome-scale metabolic model of an organism or community that the file does not name: 3 reactions and 2 genes.
The model file names no subsystems; reactions are grouped by the subsystem or pathway that their identifiers have in BiGG, VMH, KEGG or MetaCyc, so a group may be only a fragment of its pathway.

1. Nicotinate nucleotide adenylyltransferase, EC 2.7.7.18
   ATP_c + Nicotinate ribonucleotide c => Deamido NAD c + PPi_c  (cytosol)
   Genes: CLO1313_RS05180_CDS_1

2. L-aspartate oxidase, EC 1.4.1.21
   L Aspartate c + NAD_c => H plus c + Iminoaspartate_c + NADH_c  (cytosol)
   Genes: CLO1313_RS15335_CDS_1

3. L-aspartate oxidase (nadp), EC 1.4.1.21
   L Aspartate c + NADP_c => H plus c + Iminoaspartate_c + NADPH_c  (cytosol)
   Genes: CLO1313_RS15335_CDS_1

Genes: CLO1313_RS05180_CDS_1, CLO1313_RS15335_CDS_1

Subsystem: Nicotinate and nicotinamide metabolism